RAW264_7_finalmodel (mabouelkheirdepauw/modelwithlactateandacetate): Pentose Phosphate Pathway
Organism: Mus musculus
14 reactions and 15 genes.

1. Deoxyribokinase, EC 2.7.1.15
   ATP + Deoxyribose → 2-Deoxy-D-ribose 5-phosphate + ADP + H+  (cytoplasm)
   Genes: Rbks

2. Deoxyribose-phosphate aldolase, EC 4.1.2.4
   2-Deoxy-D-ribose 5-phosphate → Acetaldehyde + Glyceraldehyde 3-phosphate  (cytoplasm)

3. Transaldolase, EC 2.2.1.2
   Glyceraldehyde 3-phosphate + Sedoheptulose 7-phosphate ⇌ D-Erythrose 4-phosphate + D-Fructose 6-phosphate  (cytoplasm)
   Genes: Taldo1

4. Transketolase, EC 2.2.1.1
   D-Erythrose 4-phosphate + D-Xylulose 5-phosphate ⇌ D-Fructose 6-phosphate + Glyceraldehyde 3-phosphate  (cytoplasm)
   Genes: (Tkt) or (Tktl2) or (Tktl1)

5. Transketolase, EC 2.2.1.1
   alpha-D-Ribose 5-phosphate + D-Xylulose 5-phosphate ⇌ Glyceraldehyde 3-phosphate + Sedoheptulose 7-phosphate  (cytoplasm)
   Genes: (Tkt) or (Tktl2) or (Tktl1)

6. G6PDH1rer
   D-Glucose 6-phosphate + NAD+ ⇌ 6-phospho-D-glucono-1;5-lactone + H+ + NADH  (endoplasmic_reticulum)
   Genes: H6pd

7. G6PDH2rer
   D-Glucose 6-phosphate + NADP+ ⇌ 6-phospho-D-glucono-1;5-lactone + H+ + NADPH  (endoplasmic_reticulum)
   Genes: H6pd

8. Glucose 6-phosphate dehydrogenase, EC 1.1.1.363, 1.1.1.49
   D-Glucose 6-phosphate + NADP+ ⇌ 6-phospho-D-glucono-1;5-lactone + H+ + NADPH  (cytoplasm)
   Genes: G6pdx

9. 6-phosphogluconolactonase, EC 3.1.1.31
   6-phospho-D-glucono-1;5-lactone + H2O → 6-Phospho-D-gluconate + H+  (cytoplasm)
   Genes: Pgls

10. Phosphogluconate dehydrogenase, EC 1.1.1.351, 1.1.1.44
   6-Phospho-D-gluconate + NADP+ → CO2 + NADPH + D-Ribulose 5-phosphate  (cytoplasm)
   Genes: Pgd

11. Ribulose 5-phosphate 3-epimerase, EC 5.1.3.1
   D-Ribulose 5-phosphate ⇌ D-Xylulose 5-phosphate  (cytoplasm)
   Genes: (Rpe) or (Rpe)

12. Ribose-5-phosphate isomerase, EC 5.3.1.6
   alpha-D-Ribose 5-phosphate ⇌ D-Ribulose 5-phosphate  (cytoplasm)
   Genes: Rpia

13. Phosphopentomutase, EC 5.4.2, 5.4.2.2, 5.4.2.7
   alpha-D-Ribose 1-phosphate ⇌ alpha-D-Ribose 5-phosphate  (cytoplasm)
   Genes: Pgm1

14. Phosphoribosylpyrophosphate synthetase, EC 2.7.6.1
   ATP + alpha-D-Ribose 5-phosphate ⇌ AMP + H+ + 5-Phospho-alpha-D-ribose 1-diphosphate  (cytoplasm)
   Genes: (Prps1l1) or (Prps1) or (Prps1l1) or (Prps2)

Genes: Rbks, H6pd, G6pdx, Pgd, Pgls, Pgm1, Prps1l1, Prps1, Prps2, Rpe, Rpia, Taldo1, Tkt, Tktl2, Tktl1